Vitamin B12 metabolism in Megamonas funiformis YIT 11815
Subsystem of AGORA 1.03 Megamonas funiformis YIT 11815, a genome-scale metabolic model of Megamonas funiformis YIT 11815. It holds 32 reactions and 34 genes.

1. Cobinamide adenyltransferase (CBIAT), EC 2.5.1.17
   ATP + Cobinamide + H+ <=> Adenosyl cobinamide + triphosphate(5-)  (cytosol)
   Genes: g.27486.CDS.1115 or (g.27486.CDS.2438 or g.27486.CDS.1778)

2. Adenosyl cobinamide kinase (ADOCBIK), EC 2.7.1.156
   Adenosyl cobinamide + ATP => Adenosyl cobinamide phosphate + ADP + H+  (cytosol)
   Genes: g.27486.CDS.1691 or g.27486.CDS.2426

3. Adenosyl cobinamide phosphate guanyltransferase (ACBIPGT), EC 2.7.7.62
   Adenosyl cobinamide phosphate + GTP + H+ => Adenosine-GDP-cobinamide + Diphosphate  (cytosol)
   Genes: 742816.3.peg.1527

4. Adenosylcobalamin 5-phosphate synthase (ADOCBLS), EC 2.7.8.26
   Adenosine-GDP-cobinamide + N1-(alpha-D-ribosyl)-5,6-dimethylbenzimidazole => Adenosylcobalamin + GMP + H+  (cytosol)
   Genes: 742816.3.peg.1528

5. Adenosyl cobinamide kinase (GTP) (ADOCBIK2)
   Adenosyl cobinamide + GTP => Adenosyl cobinamide phosphate + GDP + H+  (cytosol)
   Genes: g.27486.CDS.1691 or g.27486.CDS.2426

6. precorrin-3B C17-methyltransferase (PC17M), EC 2.1.1.131
   S-Adenosyl-L-methionine + Precorrin 3B => S-Adenosyl-L-homocysteine + 3 H+ + Precorrin 4  (cytosol)
   Genes: g.27486.CDS.1694

7. S adenosyl L methionine precorrin 1 C methyltransferase (P1CM)
   S-Adenosyl-L-methionine + Precorrin 1 <=> S-Adenosyl-L-homocysteine + dihydrosirohydrochlorin  (cytosol)
   Genes: g.27486.CDS.1992

8. S adenosyl L methionine uroporphyrinogen III C methyltransferase (UPP3MT3)
   S-Adenosyl-L-methionine + Uroporphyrinogen III <=> S-Adenosyl-L-homocysteine + H+ + Precorrin 1  (cytosol)
   Genes: g.27486.CDS.1992

9. precorrin-2 C20-methyltransferase (PC20M), EC 2.1.1.130
   S-Adenosyl-L-methionine + dihydrosirohydrochlorin => S-Adenosyl-L-homocysteine + H+ + Precorrin 3 A  (cytosol)
   Genes: g.27486.CDS.1727

10. sirohydrochlorin cobaltochelatase (SHCHCC), EC 4.99.1.3
   Co2+ + dihydrosirohydrochlorin => cobalt-precorrin 2 + 3 H+  (cytosol)
   Genes: 742816.3.peg.1824

11. precorrin-2 C20-methyltransferase (CPC2MT), EC 2.1.1.151
   S-Adenosyl-L-methionine + cobalt-precorrin 2 => S-Adenosyl-L-homocysteine + cobalt-precorrin 3 + H+  (cytosol)
   Genes: 742816.3.peg.1825

12. precorrin-3B C17-methyltransferase (CPC3MT), EC 2.1.1.131
   S-Adenosyl-L-methionine + cobalt-precorrin 3 => S-Adenosyl-L-homocysteine + cobalt-precorrin 4  (cytosol)
   Genes: 742816.3.peg.1571 or 742816.3.peg.1572

13. precorrin-4 C11-methyltransferase (CPC4MT), EC 2.1.1.133
   S-Adenosyl-L-methionine + cobalt-precorrin 4 => S-Adenosyl-L-homocysteine + cobalt-precorrin 5 + H+  (cytosol)
   Genes: 742816.3.peg.1573

14. Precorrin-5 C1-methyltransferase, step 1 (CPC5MT1)
   cobalt-precorrin 5 + H2O => acetaldehyde + Cobalt-precorrin-5b + H+  (cytosol)
   Genes: g.27486.CDS.1699

15. Precorrin-5 C1-methyltransferase, step 2 (CPC5MT2)
   S-Adenosyl-L-methionine + Cobalt-precorrin-5b => S-Adenosyl-L-homocysteine + cobalt-precorrin 6  (cytosol)
   Genes: g.27486.CDS.1400

16. precorrin-6A reductase (CPC6R), EC 1.3.1.54
   cobalt-precorrin 6 + H+ + NADPH => cobalt-dihydro-precorrin 6 + NADP+  (cytosol)
   Genes: 742816.3.peg.1570

17. precorrin-6Y C5,15-methyltransferase (decarboxylating) (CPC6MT), EC 2.1.1.132
   2 S-Adenosyl-L-methionine + cobalt-dihydro-precorrin 6 => 2 S-Adenosyl-L-homocysteine + CO2 + cobalt-precorrin 8 + H+  (cytosol)
   Genes: 742816.3.peg.1574

18. precorrin-8X methylmutase (CPC8MM), EC 5.4.99.60
   cobalt-precorrin 8 <=> Cobyrinate  (cytosol)
   Genes: 742816.3.peg.1569

19. Cob(II)yrinate a,c-diamide synthase (glutamine-hydrolysing) (CYRDAS)
   2 ATP + Cobyrinate + 2 L-glutamine + H2O => 2 ADP + Cob(II)yrinate a,c diamide + 2 L-glutamate(1-) + H+ + Diphosphate  (cytosol)
   Genes: 742816.3.peg.1568

20. cob(II)yrinic acid a,c-diamide reductase (CYRDAR)
   2 Cob(II)yrinate a,c diamide + NADH => 2 Cob(I)yrinate a,c diamide + H+ + NAD+  (cytosol)
   Genes: 742816.3.peg.1150 or 742816.3.peg.1831 or 742816.3.peg.2421

21. cob(I)yrinic acid a,c-diamide adenosyltransferase (CYRDAAT), EC 2.5.1.17
   ATP + Cob(I)yrinate a,c diamide + H+ => Adenosyl cobyrinate diamide + triphosphate(5-)  (cytosol)
   Genes: 742816.3.peg.1150 or 742816.3.peg.1831 or 742816.3.peg.2421

22. adenosylcobyric acid synthase (glutamine-hydrolysing) (ADCYRS), EC 6.3.5.10
   Adenosyl cobyrinate diamide + 4 ATP + 4 L-glutamine + 4 H2O => adenosyl-cobyric acid + 4 ADP + 4 L-glutamate(1-) + 4 H+ + 4 phosphate  (cytosol)
   Genes: 742816.3.peg.1567

23. adenosylcobinamide-phosphate synthase (ADCPS1), EC 6.3.1.10
   adenosyl-cobyric acid + 1-Aminopropan-2-ol + ATP => Adenosyl cobinamide + ADP + H+ + phosphate  (cytosol)
   Genes: g.27486.CDS.1777

24. adenosylcobinamide-phosphate synthase (ADCPS2), EC 6.3.1.10
   adenosyl-cobyric acid + D-1-Aminopropan-2-ol O-phosphate + ATP => Adenosyl cobinamide phosphate + ADP + H+ + phosphate  (cytosol)
   Genes: 742816.3.peg.1832

25. precorrin-4 C11-methyltransferase (PC11M), EC 2.1.1.133
   S-Adenosyl-L-methionine + Precorrin 4 => S-Adenosyl-L-homocysteine + H+ + Precorrin 5  (cytosol)
   Genes: g.27486.CDS.1552

26. precorrin-6A reductase (PC6AR), EC 1.3.1.54
   H+ + NADPH + Precorrin 6A => NADP+ + Precorrin 6B  (cytosol)
   Genes: g.27486.CDS.1142

27. precorrin-6Y C5,15-methyltransferase (decarboxylating) (PC6YM), EC 2.1.1.132
   2 S-Adenosyl-L-methionine + Precorrin 6B => 2 S-Adenosyl-L-homocysteine + CO2 + 2 H+ + Precorrin 8  (cytosol)
   Genes: g.27486.CDS.1404

28. precorrin-8X methylmutase (PC8XM), EC 5.4.99.61
   H+ + Precorrin 8 => Hydrogenobyrinate  (cytosol)
   Genes: g.27486.CDS.1634

29. Hydrogenobyrinate  <=> Hydrogenobyrinate a,c diamide (R05224)
   2 ATP + 2 L-glutamine + H2O + Hydrogenobyrinate => 2 ADP + 2 L-glutamate(1-) + H+ + Hydrogenobyrinate a,c diamide + Diphosphate  (cytosol)
   Genes: g.27486.CDS.1270

30. alpha-ribazole 5-phosphate phosphatase (RZ5PP), EC 3.1.3.73
   N1-(5-Phospho-alpha-D-ribosyl)-5,6-dimethylbenzimidazole + H2O => phosphate + N1-(alpha-D-ribosyl)-5,6-dimethylbenzimidazole  (cytosol)
   Genes: unknown gene

31. sirohydrochlorin cobaltochelatase, irreversible (SHCHCC2)
   Co2+ + sirohydrochlorin => cobalt-precorrin 2 + H+  (cytosol)
   Genes: g.27486.CDS.1876

32. threonine-phosphate decarboxylase (THRPD)
   H+ + L-Threonine O-3-phosphate => D-1-Aminopropan-2-ol O-phosphate + CO2  (cytosol)
   Genes: g.27486.CDS.1786